Phenylalanine metabolism in Klebsiella michiganensis
Subsystem of 1134687.230 (emmamglass/ProbioticsAndWomensHealth), a genome-scale metabolic model of Klebsiella michiganensis. It holds 31 reactions and 69 genes.
The model file names no subsystems; reactions are grouped by the subsystem or pathway that their identifiers have in BiGG, VMH, KEGG or MetaCyc, so a group may be only a fragment of its pathway.
The model names genes by KEGG entries, such as koc:AB185_21650. These are probably homologs, not this organism's own genes.

1. 2-(1,2-Epoxy-1,2-Dihydrophenyl)Acetyl-Coa Isomerase (rxn16678_c), EC 5.3.3.18
   2-Oxepin-2(3H)-ylideneacetyl-CoA -> 2-(1,2-Epoxy-1,2-dihydrophenyl)acetyl-CoA  (cytosol)
   Genes: koc:AB185_21650

2. N-Benzoylglycine amidohydrolase (rxn01037_c), EC 3.5.1.32
   Hippurate + H2O <-> Glycine + Benzoate  (cytosol)
   Genes: lax:APT61_04275 or aak:AA2016_6286 or rhr:CKA34_23265 or rep:IE4803_PD00004 or kll:BJF97_07795 or koc:AB185_23670 or rhf:EUB48_13710 or bapi:BBC0122_000760 or vap:Vapar_5224 or haa:A5892_06050

3. 3-Hydroxyadipyl-Coa Dehydrogenase (rxn37809_c), EC 1.1.1.157, 1.1.1.35
   (3S)-3-Hydroxyadipyl-CoA + NAD <-> 3-Oxoadipyl-CoA + NADH + H+  (cytosol)
   Genes: kok:KONIH1_20865 or koc:AB185_21655 or kok:KONIH1_01305

4. Succinyl-CoA:acetyl-CoA C-acyltransferase (rxn00598_c), EC 2.3.1.-, 2.3.1.16, 2.3.1.174
   Acetyl-CoA + Succinyl-CoA <-> 3-Oxoadipyl-CoA + CoA  (cytosol)
   Genes: koc:AB185_20100 or kox:KOX_07830 or kox:KOX_19465 or koc:AB185_15455

5. 2,3-Dehydroadipyl-Coa Hydratase (rxn37816_c), EC 4.2.1.17
   (3S)-3-Hydroxyadipyl-CoA <-> H2O + 5-Carboxy-2-pentenoyl-CoA  (cytosol)
   Genes: kok:KONIH1_20865 or dex:HWD60_13890 or kok:KONIH1_01305 or kll:BJF97_13660

6. 3-oxo-5,6-dehydrosuberyl-CoA thiolase (rxn38535_c), EC 2.3.1.16
   CoA + (5Z)-7-carboxy-3-oxohept-5-enoyl-CoA <-> 5-Carboxy-2-pentenoyl-CoA + Acetyl-CoA  (cytosol)
   Genes: koc:AB185_21650 or kox:KOX_19465

7. Acetaldehyde Dehydrogenase (Acetylating) (rxn32711_c), EC 1.2.1.10
   NAD + CoA + Acetaldehyde <-> NADH + Acetyl-CoA + H+  (cytosol)
   Genes: koe:A225_4306 or str:Sterm_1044 or kom:HR38_20970 or koc:AB185_18845

8. Phenylalanine Transaminase (rxn38254_c), EC 2.6.1.1, 2.6.1.5, 2.6.1.57
   L-Glutamate + Phenylpyruvate <-> 2-Oxoglutarate + L-Phenylalanine  (cytosol)
   Genes: koe:A225_2118 or kom:HR38_06990 or kom:HR38_14620 or koc:AB185_16915 or kva:Kvar_1674 or cku:UL82_00420

9. L-Phenylalanine:Oxygen Oxidoreductase (Decarboxylating) (rxn32630_c), EC 1.11.1.21, 1.11.1.7, 1.13.12.9
   O2 + L-Phenylalanine -> H2O + CO2 + 2-Phenylacetamide  (cytosol)
   Genes: koc:AB185_22430

10. 2-phenylacetamide amidohydrolase (rxn32389_c), EC 3.5.1.4
   2-Phenylacetamide + H2O + H+ <-> PACT + NH3  (cytosol)
   Genes: koc:AB185_32610 or lxl:KDY119_03100 or lagg:B0E33_10030 or mvq:MYVA_1393 or koc:AB185_28430 or koc:AB185_22745

11. Phenylacetate-Coa Ligase (rxn30045_c), EC 6.2.1.30
   ATP + CoA + PACT -> Phenylacetyl-CoA + PPi + AMP + 2 H+  (cytosol)
   Genes: dalk:DSCA_28400 or kok:KONIH1_00205 or koe:A225_2764 or koc:AB185_06765 or dwd:DSCW_47150 or dov:DSCO28_35770 or dba:Dbac_1405

12. R09840 (rxn16681_c), EC 3.1.2.-
   H2O + Phenylacetyl-CoA -> 2-phenylacetate + CoA + H+  (cytosol)
   Genes: koc:AB185_21660

13. Phenylacetyl-Coa:Oxygen Oxidoreductase (1,2-Epoxidizing) (rxn16679_c), EC 1.14.13.149
   NADPH + O2 + H+ + Phenylacetyl-CoA -> H2O + NADP + 2-(1,2-Epoxy-1,2-dihydrophenyl)acetyl-CoA  (cytosol)
   Genes: koe:A225_2754 or kox:KOX_19425 or wfu:AXE80_01435 or koc:AB185_21635 or koc:AB185_21640 or kom:HR38_17760

14. phenylacetyl-CoA:quinone oxidoreductase (rxn04999_c), EC 1.17.5.1
   H2O + 2 Chinone + Phenylacetyl-CoA <-> Phenylglyoxylyl-CoA + 2 Quinol  (cytosol)
   Genes: eba:ebA5392 or azd:CDA09_15505

15. phenylglyoxylyl-CoA hydrolase (rxn05047_c), EC 3.1.2.25
   H2O + Phenylglyoxylyl-CoA -> CoA + H+ + Benzoylformate  (cytosol)
   Genes: eba:ebA5392 or azd:CDA09_15505

16. Aldehyde Dehydrogenase (Phenylacetaldehyde, Nad) (rxn29989_c), EC 1.2.1.39, 1.2.1.5
   alpha-Tolualdehyde + H2O + NAD <-> NADH + H+ + PACT  (cytosol)
   Genes: koc:AB185_21375

17. L-Phenylalanine Carboxy-Lyase (Phenylethylamine-Forming) (rxn00497_c), EC 4.1.1.28, 4.1.1.53
   L-Phenylalanine + H+ -> Phenethylamine + CO2  (cytosol)
   Genes: mag:amb2852

18. Aminephen-Rxn.P (rxn19157_c), EC 1.4.3.21, 1.4.3.4, 1.4.3.6
   Phenethylamine + H2O + O2 -> NH3 + H2O2 + alpha-Tolualdehyde  (cytosol)
   Genes: koc:AB185_21610 or puv:PUV_21080

19. 2-oxepin-2(3H)-ylideneacetyl-CoA hydrolyase (rxn16677_c), EC 3.3.2.12, 3.7.1.16
   2-Oxepin-2(3H)-ylideneacetyl-CoA + H2O <-> (5Z)-3,8-dioxooct-5-enoyl-CoA  (cytosol)
   Genes: kox:KOX_19415

20. 3-Oxo-5,6-Dehydrosuberyl-Coa Semialdehyde:Nadp+ Oxidoreductase (rxn16661_c), EC 1.17.1.7, 1.2.1.91
   (5Z)-3,8-dioxooct-5-enoyl-CoA + H2O + NADP <-> (5Z)-7-carboxy-3-oxohept-5-enoyl-CoA + NADPH + 2 H+  (cytosol)
   Genes: kox:KOX_19415

21. 3-(3-Hydroxyphenyl)Propanoate,Nadh:Oxygen Oxidoreductase (2-Hydroxylating) (rxn04601_c), EC 1.14.13.127
   Dihydro-3-coumaric acid + NADH + O2 + H+ -> H2O + NAD + 2,3-Dihydroxyphenylpropanoate  (cytosol)
   Genes: koc:AB185_19175

22. 2,3-dihydroxypheylpropionate 1,2-dioxygenase (rxn03038_c), EC 1.13.11.16
   2,3-Dihydroxyphenylpropanoate + O2 -> 2-Hydroxy-6-oxonona-2,4-diene-1,9-dioate + H+  (cytosol)
   Genes: koc:AB185_19180

23. 2-Hydroxy-6-Oxonona-2,4-Diene-1,9-Dioate Succinylhydrolase (rxn01895_c), EC 3.7.1.-, 3.7.1.14
   2-Hydroxy-6-oxonona-2,4-diene-1,9-dioate + H2O -> Succinate + H+ + Oxopent-4-enoate  (cytosol)
   Genes: koc:AB185_19185

24. 2-oxopent-4-enoate hydratase (rxn01893_c), EC 4.2.1.80
   Oxopent-4-enoate + H2O <-> 4-Hydroxy-2-oxovalerate  (cytosol)
   Genes: ebw:BWG_0239 or kok:KONIH1_16715

25. 4-Hydroxy-2-Oxopentanoate Pyruvate-Lyase (Acetaldehyde-Forming) (rxn00540_c), EC 4.1.3.39
   Pyruvate + Acetaldehyde <-> 4-Hydroxy-2-oxovalerate  (cytosol)
   Genes: kox:KOX_22670

26. (2E)-3-(3-Hydroxyphenyl)Prop-2-Enoate,Nadh:Oxygen Oxidoreductase (2-Hydroxylating) (rxn04602_c), EC 1.14.13.127
   3-Coumaric acid + NADH + O2 + H+ -> H2O + NAD + 2,3-dihydroxicinnamic acid  (cytosol)
   Genes: koc:AB185_19175

27. 2,3-dihydroxycinnamate 1,2-dioxygenase (rxn04603_c), EC 1.13.11.16
   2,3-dihydroxicinnamic acid + O2 -> 2-Hydroxy-6-ketononatrienedioate + H+  (cytosol)
   Genes: koc:AB185_19180

28. 2-hydroxy-6-ketononotrienedioate hydrolase (rxn04604_c), EC 3.7.1.-, 3.7.1.14
   H2O + 2-Hydroxy-6-ketononatrienedioate -> H+ + Fumarate + Oxopent-4-enoate  (cytosol)
   Genes: koc:AB185_19185

29. Caffeoyl-CoA O-methyltransferase (rxn33688_c), EC 2.1.1.104
   Caffeoyl-CoA + S-Adenosyl-L-methionine <-> Feruloyl-CoA + S-Adenosyl-homocysteine + H+  (cytosol)
   Genes: rrs:RoseRS_2965

30. Phenylpropanoate:NAD+ delta2-oxidoreductase (rxn01610_c), EC 1.3.1.31
   (E)-Cinnamate + NADH + H+ <-> Phenylpropanoate + NAD  (cytosol)
   Genes: cbe:Cbei_2731 or cdrk:B9W14_03570

31. Phenylpyruvate Dioxygenase (rxn38314_c), EC 1.13.11.27
   O2 + Phenylpyruvate -> 2-Hydroxyphenylacetate + CO2  (cytosol)
   Genes: paby:Ga0080574_TMP2876 or koc:AB185_19135